A KEGG organism pathway
Organism: Microbacterium sp. HA-8 (Prokaryotes > Bacteria > Actinomycetota > Microbacterium)
Projected from a reference pathway through KEGG orthologs, so not all of it need apply to this organism.

## Reaction sequence 1
1. Pyruvate => (S)-2-Acetolactate. (S)-2-Acetolactate + CO2 <=> 2 Pyruvate (R00226, EC 2.2.1.6). Catalysed by acetolactate synthase I/II/III large subunit: AB2L57_09745; acetolactate synthase I/III small subunit: ilvN (AB2L57_09750).
2. (S)-2-Acetolactate <=> 3-Hydroxy-3-methyl-2-oxobutanoic acid (R05071, EC 1.1.1.86). Catalysed by ketol-acid reductoisomerase: ilvC (AB2L57_09755).
3. 3-Hydroxy-3-methyl-2-oxobutanoic acid <=> (R)-2,3-Dihydroxy-3-methylbutanoate. (R)-2,3-Dihydroxy-3-methylbutanoate + NADP+ <=> 3-Hydroxy-3-methyl-2-oxobutanoic acid + NADPH + H+ (R04440, EC 1.1.1.86). Catalysed by ketol-acid reductoisomerase: ilvC.
- Alternative to steps 2-3: (S)-2-Acetolactate => (R)-2,3-Dihydroxy-3-methylbutanoate. (R)-2,3-Dihydroxy-3-methylbutanoate + NADP+ <=> (S)-2-Acetolactate + NADPH + H+ (R04439, EC 1.1.1.86). Catalysed by ketol-acid reductoisomerase: ilvC.
4. (R)-2,3-Dihydroxy-3-methylbutanoate => 3-Methyl-2-oxobutanoic acid. (R)-2,3-Dihydroxy-3-methylbutanoate <=> 3-Methyl-2-oxobutanoic acid + H2O (R04441, EC 4.2.1.9). Catalysed by dihydroxy-acid dehydratase: ilvD (AB2L57_09740).
5. 3-Methyl-2-oxobutanoic acid => L-Valine. L-Valine + 2-Oxoglutarate <=> 3-Methyl-2-oxobutanoic acid + L-Glutamate (R01214, EC 2.6.1.42). Catalysed by branched-chain amino acid aminotransferase: AB2L57_09790.
6. New starting compound: 2-Oxobutanoate => (S)-2-Aceto-2-hydroxybutanoate. Pyruvate + 2-Oxobutanoate <=> (S)-2-Aceto-2-hydroxybutanoate + CO2 (R08648, EC 2.2.1.6). Catalysed by acetolactate synthase I/II/III large subunit: AB2L57_09745; acetolactate synthase I/III small subunit: ilvN.
7. (S)-2-Aceto-2-hydroxybutanoate <=> (R)-3-Hydroxy-3-methyl-2-oxopentanoate (R05069, EC 1.1.1.86). Catalysed by ketol-acid reductoisomerase: ilvC.
8. (R)-3-Hydroxy-3-methyl-2-oxopentanoate <=> (R)-2,3-Dihydroxy-3-methylpentanoate. (R)-2,3-Dihydroxy-3-methylpentanoate + NADP+ <=> (R)-3-Hydroxy-3-methyl-2-oxopentanoate + NADPH + H+ (R05068, EC 1.1.1.86). Catalysed by ketol-acid reductoisomerase: ilvC.
9. (R)-2,3-Dihydroxy-3-methylpentanoate => (S)-3-Methyl-2-oxopentanoic acid. (R)-2,3-Dihydroxy-3-methylpentanoate <=> (S)-3-Methyl-2-oxopentanoic acid + H2O (R05070, EC 4.2.1.9). Catalysed by dihydroxy-acid dehydratase: ilvD.
10. (S)-3-Methyl-2-oxopentanoic acid => L-Isoleucine. L-Isoleucine + 2-Oxoglutarate <=> (S)-3-Methyl-2-oxopentanoic acid + L-Glutamate (R02199, EC 2.6.1.42). Catalysed by branched-chain amino acid aminotransferase: AB2L57_09790.

## Reaction sequence 2
1. 3-Methyl-2-oxobutanoic acid + Acetyl-CoA => alpha-Isopropylmalate. alpha-Isopropylmalate + CoA <=> Acetyl-CoA + 3-Methyl-2-oxobutanoic acid + H2O (R01213, EC 2.3.3.13). Catalysed by 2-isopropylmalate synthase: leuA (AB2L57_11030).
2. alpha-Isopropylmalate <=> (2R,3S)-3-Isopropylmalate. alpha-Isopropylmalate <=> 2-Isopropylmaleate + H2O (R03968, EC 4.2.1.33). Catalysed by 3-isopropylmalate/(R)-2-methylmalate dehydratase large subunit: leuC (AB2L57_09915); 3-isopropylmalate/(R)-2-methylmalate dehydratase small subunit: leuD (AB2L57_09920). Then: (2R,3S)-3-Isopropylmalate <=> 2-Isopropylmaleate + H2O (R04001, EC 4.2.1.33). Catalysed by 3-isopropylmalate/(R)-2-methylmalate dehydratase large subunit: leuC; 3-isopropylmalate/(R)-2-methylmalate dehydratase small subunit: leuD.
3. (2R,3S)-3-Isopropylmalate => 4-Methyl-2-oxopentanoate. (2R,3S)-3-Isopropylmalate + NAD+ <=> (2S)-2-Isopropyl-3-oxosuccinate + NADH + H+ (R04426, EC 1.1.1.85). Catalysed by 3-isopropylmalate dehydrogenase: AB2L57_09785. Then: 4-Methyl-2-oxopentanoate + CO2 <=> (2S)-2-Isopropyl-3-oxosuccinate (R01652). Non-enzymatic.

## Reaction sequence 3 (genes listed for only part of it)
1. Pyruvate => (R)-2-Methylmalate. Reaction R07399. No gene is listed for this step.
2. (R)-2-Methylmalate => 2-Methylmaleate. (R)-2-Methylmalate <=> 2-Methylmaleate + H2O (R03896, EC 4.2.1.35). Catalysed by 3-isopropylmalate/(R)-2-methylmalate dehydratase large subunit: leuC; 3-isopropylmalate/(R)-2-methylmalate dehydratase small subunit: leuD.
3. 2-Methylmaleate => D-erythro-3-Methylmalate. 2-Methylmaleate + H2O <=> D-erythro-3-Methylmalate (R03898, EC 4.2.1.35). Catalysed by 3-isopropylmalate/(R)-2-methylmalate dehydratase large subunit: leuC; 3-isopropylmalate/(R)-2-methylmalate dehydratase small subunit: leuD.
4. D-erythro-3-Methylmalate => 2-Oxobutanoate. 2-Oxobutanoate + CO2 + NADH + H+ <=> D-erythro-3-Methylmalate + NAD+ (R00994, EC 1.1.1.85). Catalysed by 3-isopropylmalate dehydrogenase: AB2L57_09785.

## Further reactions
- L-Threonine => 2-Oxobutanoate. L-Threonine <=> 2-Oxobutanoate + Ammonia (R00996, EC 4.3.1.19). Catalysed by threonine dehydratase: ilvA (AB2L57_06910).
- 3-Methyl-2-oxobutanoic acid <=> L-Valine. L-Valine + Pyruvate <=> 3-Methyl-2-oxobutanoic acid + L-Alanine (R01215, EC 2.6.1.66). Catalysed by alanine-synthesizing transaminase: AB2L57_13185.
- 3-Methyl-2-oxobutanoic acid => L-Valine. L-Valine + H2O + NAD+ <=> 3-Methyl-2-oxobutanoic acid + Ammonia + NADH + H+ (R01434, EC 1.4.1.9). Catalysed by leucine dehydrogenase: AB2L57_06375.
- (S)-3-Methyl-2-oxopentanoic acid => L-Isoleucine. L-Isoleucine + NAD+ + H2O <=> (S)-3-Methyl-2-oxopentanoic acid + Ammonia + NADH + H+ (R02196, EC 1.4.1.9). Catalysed by leucine dehydrogenase: AB2L57_06375.
- L-Leucine <=> 4-Methyl-2-oxopentanoate. L-Leucine + H2O + NAD+ <=> 4-Methyl-2-oxopentanoate + Ammonia + NADH + H+ (R01088, EC 1.4.1.9). Catalysed by leucine dehydrogenase: AB2L57_06375.
- L-Leucine <=> 4-Methyl-2-oxopentanoate. L-Leucine + 2-Oxoglutarate <=> 4-Methyl-2-oxopentanoate + L-Glutamate (R01090, EC 2.6.1.42). Catalysed by branched-chain amino acid aminotransferase: AB2L57_09790.

The pathway described above: Valine, leucine and isoleucine biosynthesis - Microbacterium sp. HA-8
KEGG pathway mici00290
Class: Metabolism > Amino acid metabolism

## Modules complete in this genome
- Valine/isoleucine biosynthesis, pyruvate => valine / 2-oxobutanoate => isoleucine (M00019)
- Isoleucine biosynthesis, threonine => 2-oxobutanoate => isoleucine (M00570)
- Leucine biosynthesis, 2-oxoisovalerate => 2-oxoisocaproate (M00432)
